One subsystem of 160404.0 (lanl/friendlyNets), a genome-scale metabolic model of Anaerotignum lactatifermentans: 4 reactions and 3 genes.
The model file names no subsystems; reactions are grouped by the subsystem or pathway that their identifiers have in BiGG, VMH, KEGG or MetaCyc, so a group may be only a fragment of its pathway.

reaction | equation | compartment | EC | gene rule | PMID
S-(hydroxymethyl)glutathione synthase | Formaldehyde + GSH <=> S-(Hydroxymethyl)glutathione | cytosol | 4.4.1.22 | - | -
ATP:D-fructose-6-phosphate 1-phosphotransferase | D-fructose-6-phosphate + ATP => D-fructose-1,6-bisphosphate + ADP + H+ | cytosol | 2.7.1.11 | SHK15842.1 | -
D-Fructose-1,6-bisphosphate 1-phosphohydrolase | H2O + D-fructose-1,6-bisphosphate => Phosphate + D-fructose-6-phosphate | cytosol | 3.1.3.11 | SHK20060.1 | -
D-fructose-1,6-bisphosphate D-glyceraldehyde-3-phosphate-lyase (glycerone-phosphate-forming) | D-fructose-1,6-bisphosphate <=> Glycerone-phosphate + Glyceraldehyde3-phosphate | cytosol | 4.1.2.13 | SHK18637.1 | -

Genes: SHK15842.1, SHK20060.1, SHK18637.1

Subsystem: Methane metabolism